Carbohydrates and related molecules in Gemmiger formicilis ATCC 27749
Subsystem of EMBL GEMs Gemmiger formicilis ATCC 27749, a genome-scale metabolic model of Gemmiger formicilis ATCC 27749. It holds 5 reactions and 3 genes.
The model file names no subsystems; reactions are grouped by the subsystem or pathway that their identifiers have in BiGG, VMH, KEGG or MetaCyc, so a group may be only a fragment of its pathway.

- H2O + Cellobiose → 2 D-Glucose in the extracellular space. Beta glucosidase  cellobiose (EC 3.2.1.21, 3.2.1.74), encoded by WP_078785538.1.
- H2O + Alpha Methyl D glucoside → D-Glucose + Methanol in the extracellular space. Beta glucosidase  methyl alpha D glucoside (EC 3.2.1.21), encoded by WP_078785538.1.
- H2O + Beta Methylglucoside → D-Glucose + Methanol in the extracellular space. Beta glucosidase (EC 3.2.1.21), encoded by WP_078785538.1.
- Beta D glucose 6 phosphate ⇌ Beta D Glucose 1 phosphate in the cytosol. B phosphoglucomutase (EC 5.4.2.6), encoded by WP_078783914.1.
- H2O + Salicin 6-phosphate → D-Glucose 6-phosphate + 2 Hydroxymethyl phenol in the cytosol. Salicin 6 phosphate glucohydrolase (EC 3.2.1.86), encoded by WP_078785540.1.